Pathway: Metabolic pathways - Aminobacter sp. MDW-2 (part 1 of 2)
KEGG pathway amiw01100
Organism: Aminobacter sp. MDW-2 (Prokaryotes > Bacteria > Alphaproteobacteria > Aminobacter)
Genes are placed on KEGG's reference pathway by orthology. The organism may not use every step.
Only part of this genome's gene assignments is listed here.
Class: Pathway map

UDP-MurNAc biosynthesis, Fru-6P => UDP-MurNAc (module M00995, complete in this genome)
Step 1: D-Fructose 6-phosphate <=> D-Glucosamine 6-phosphate. L-Glutamine + D-Fructose 6-phosphate <=> L-Glutamate + D-Glucosamine 6-phosphate (R00768, EC 2.6.1.16). Catalysed by glutamine---fructose-6-phosphate transaminase (isomerizing): glmS (H5P29_19415).
Step 2: D-Glucosamine 6-phosphate <=> alpha-D-Glucosamine 1-phosphate. Reaction R02060.
Step 3: alpha-D-Glucosamine 1-phosphate <=> N-Acetyl-alpha-D-glucosamine 1-phosphate. Acetyl-CoA + alpha-D-Glucosamine 1-phosphate <=> CoA + N-Acetyl-alpha-D-glucosamine 1-phosphate (R05332, EC 2.3.1.157). Catalysed by bifunctional UDP-N-acetylglucosamine pyrophosphorylase / glucosamine-1-phosphate N-acetyltransferase: glmU (H5P29_19420).
Step 4: N-Acetyl-alpha-D-glucosamine 1-phosphate <=> UDP-N-acetyl-alpha-D-glucosamine. UTP + N-Acetyl-alpha-D-glucosamine 1-phosphate <=> Diphosphate + UDP-N-acetyl-alpha-D-glucosamine (R00416, EC 2.7.7.23). Catalysed by bifunctional UDP-N-acetylglucosamine pyrophosphorylase / glucosamine-1-phosphate N-acetyltransferase: glmU.
Step 5: UDP-N-acetyl-alpha-D-glucosamine <=> UDP-N-acetyl-3-(1-carboxyvinyl)-D-glucosamine. Phosphoenolpyruvate + UDP-N-acetyl-alpha-D-glucosamine <=> UDP-N-acetyl-3-(1-carboxyvinyl)-D-glucosamine + Orthophosphate (R00660, EC 2.5.1.7). Catalysed by UDP-N-acetylglucosamine 1-carboxyvinyltransferase: murA (H5P29_24850), murA (H5P29_27340).
Step 6: UDP-N-acetyl-3-(1-carboxyvinyl)-D-glucosamine <=> UDP-N-acetylmuramate. Reaction R03191 or R03192.

Proline degradation, proline => glutamate (module M00970, complete in this genome)
Step 1: L-Proline <=> (S)-1-Pyrroline-5-carboxylate. L-Proline + Quinone <=> (S)-1-Pyrroline-5-carboxylate + Hydroquinone (R01253, EC 1.5.5.2). Catalysed by RHH-type transcriptional regulator, proline utilization regulon repressor / proline dehydrogenase / delta 1-pyrroline-5-carboxylate dehydrogenase: putA (H5P29_16040).
Step 2: (S)-1-Pyrroline-5-carboxylate <=> L-Glutamate 5-semialdehyde. L-Glutamate 5-semialdehyde <=> (S)-1-Pyrroline-5-carboxylate + H2O (R03314). Non-enzymatic.
Step 3: L-Glutamate 5-semialdehyde <=> L-Glutamate. L-Glutamate 5-semialdehyde + NADP+ + H2O <=> L-Glutamate + NADPH + H+ (R13148, EC 1.2.1.88). Catalysed by RHH-type transcriptional regulator, proline utilization regulon repressor / proline dehydrogenase / delta 1-pyrroline-5-carboxylate dehydrogenase: putA.

Deoxyribonucleotide biosynthesis, ADP/GDP/CDP/UDP => dATP/dGTP/dCTP/dUTP (module M00053, partly present)
Step 1: ADP <=> dADP. Reaction R02017.
Step 2: dADP <=> dATP. ATP + dADP <=> ADP + dATP (R01137, EC 2.7.4.6). Catalysed by nucleoside-diphosphate kinase: ndk (H5P29_23355).
Step 3: New starting compound: GDP <=> dGDP. Reaction R02019.
Step 4: dGDP <=> dGTP. ATP + dGDP <=> ADP + dGTP (R01857, EC 2.7.4.6). Catalysed by nucleoside-diphosphate kinase: ndk.
Step 5: New starting compound: CDP <=> dCDP. Reaction R02024.
Step 6: dCDP <=> dCTP. ATP + dCDP <=> ADP + dCTP (R02326, EC 2.7.4.6). Catalysed by nucleoside-diphosphate kinase: ndk.
Step 7: New starting compound: UDP <=> dUDP. Reaction R02018.
Step 8: dUDP <=> dUTP. ATP + dUDP <=> ADP + dUTP (R02331, EC 2.7.4.6). Catalysed by nucleoside-diphosphate kinase: ndk.

Pentose phosphate pathway, oxidative phase, glucose-6P => ribulose-5P (module M00006, partly present)
Step 1: beta-D-Glucose 6-phosphate <=> D-Glucono-1,5-lactone 6-phosphate. beta-D-Glucose 6-phosphate + NADP+ <=> D-Glucono-1,5-lactone 6-phosphate + NADPH + H+ (R02736, EC 1.1.1.363, 1.1.1.49). Catalysed by glucose-6-phosphate 1-dehydrogenase: zwf (H5P29_27130). Alternatively: beta-D-Glucose 6-phosphate + NAD+ <=> D-Glucono-1,5-lactone 6-phosphate + NADH + H+ (R10907, EC 1.1.1.363). Catalysed by glucose-6-phosphate 1-dehydrogenase: zwf.
Step 2: D-Glucono-1,5-lactone 6-phosphate <=> 6-Phospho-D-gluconate. Reaction R02035.
Step 3: 6-Phospho-D-gluconate <=> D-Ribulose 5-phosphate. 6-Phospho-D-gluconate + NADP+ <=> D-Ribulose 5-phosphate + CO2 + NADPH + H+ (R01528, EC 1.1.1.44). Catalysed by 6-phosphogluconate dehydrogenase: gndA (H5P29_01820). Alternatively: 6-Phospho-D-gluconate + NAD+ <=> D-Ribulose 5-phosphate + CO2 + NADH + H+ (R10221, EC 1.1.1.343). Catalysed by 6-phosphogluconate dehydrogenase: gndA.

Ornithine-ammonia cycle (module M00978, partly present)
Step 1: Ammonia <=> L-Glutamine. Reaction R00253.
Step 2: L-Glutamine <=> Carbamoyl phosphate. 2 ATP + L-Glutamine + HCO3- + H2O <=> 2 ADP + Orthophosphate + L-Glutamate + Carbamoyl phosphate (R00575, EC 6.3.5.5). Catalysed by carbamoyl-phosphate synthase large subunit: carB (H5P29_13040); carbamoyl-phosphate synthase small subunit: carA (H5P29_13140).
Step 3: Carbamoyl phosphate <=> L-Citrulline. Carbamoyl phosphate + L-Ornithine <=> Orthophosphate + L-Citrulline (R01398, EC 2.1.3.3). Catalysed by ornithine carbamoyltransferase: argF (H5P29_27700).
Step 4: L-Citrulline <=> N-(L-Arginino)succinate. Reaction R01954.
Step 5: N-(L-Arginino)succinate <=> L-Arginine. N-(L-Arginino)succinate <=> Fumarate + L-Arginine (R01086, EC 4.3.2.1). Catalysed by argininosuccinate lyase: argH (H5P29_09560).
Step 6: L-Arginine <=> CO2 + Ammonia. Reaction R13308.

Further reactions
  Acetyl-[acyl-carrier protein] + Malonyl-[acyl-carrier protein] <=> Acetoacetyl-[acp]. Acetyl-[acyl-carrier protein] + Malonyl-[acyl-carrier protein] <=> Acetoacetyl-[acp] + CO2 + Acyl-carrier protein (R04355, EC 2.3.1.41). Catalysed by 3-oxoacyl-[acyl-carrier-protein] synthase I: fabB (H5P29_00060).
  (3R)-3-Hydroxybutanoyl-[acyl-carrier protein] <=> But-2-enoyl-[acyl-carrier protein]. (3R)-3-Hydroxybutanoyl-[acyl-carrier protein] <=> But-2-enoyl-[acyl-carrier protein] + H2O (R04428, EC 4.2.1.59). Catalysed by 3-hydroxyacyl-[acyl-carrier protein] dehydratase / trans-2-decenoyl-[acyl-carrier protein] isomerase: fabA (H5P29_00055).
  But-2-enoyl-[acyl-carrier protein] <=> Butyryl-[acp]. Butyryl-[acp] + NAD+ <=> But-2-enoyl-[acyl-carrier protein] + NADH + H+ (R04429, EC 1.3.1.9). Catalysed by enoyl-[acyl-carrier protein] reductase I: fabI (H5P29_00065), fabI (H5P29_25175).
  But-2-enoyl-[acyl-carrier protein] <=> Butyryl-[acp]. Butyryl-[acp] + NADP+ <=> But-2-enoyl-[acyl-carrier protein] + NADPH + H+ (R04430, EC 1.3.1.10). Catalysed by enoyl-[acyl-carrier protein] reductase I: fabI.
  Butyryl-[acp] + Malonyl-[acyl-carrier protein] <=> 3-Oxohexanoyl-[acp]. Butyryl-[acp] + Malonyl-[acyl-carrier protein] <=> 3-Oxohexanoyl-[acp] + CO2 + Acyl-carrier protein (R04952, EC 2.3.1.41). Catalysed by 3-oxoacyl-[acyl-carrier-protein] synthase I: fabB.
  (3R)-3-Hydroxyhexanoyl-[acyl-carrier protein] <=> trans-Hex-2-enoyl-[acp]. (3R)-3-Hydroxyhexanoyl-[acyl-carrier protein] <=> trans-Hex-2-enoyl-[acp] + H2O (R04954, EC 4.2.1.59). Catalysed by 3-hydroxyacyl-[acyl-carrier protein] dehydratase / trans-2-decenoyl-[acyl-carrier protein] isomerase: fabA.
  trans-Hex-2-enoyl-[acp] <=> Hexanoyl-[acp]. Hexanoyl-[acp] + NAD+ <=> trans-Hex-2-enoyl-[acp] + NADH + H+ (R04955, EC 1.3.1.9). Catalysed by enoyl-[acyl-carrier protein] reductase I: fabI.
  trans-Hex-2-enoyl-[acp] <=> Hexanoyl-[acp]. Hexanoyl-[acp] + NADP+ <=> trans-Hex-2-enoyl-[acp] + NADPH + H+ (R04956, EC 1.3.1.10). Catalysed by enoyl-[acyl-carrier protein] reductase I: fabI.
  Hexanoyl-[acp] + Malonyl-[acyl-carrier protein] <=> 3-Oxooctanoyl-[acp]. Hexanoyl-[acp] + Malonyl-[acyl-carrier protein] <=> 3-Oxooctanoyl-[acp] + CO2 + Acyl-carrier protein (R04957, EC 2.3.1.41). Catalysed by 3-oxoacyl-[acyl-carrier-protein] synthase I: fabB.
  (3R)-3-Hydroxyoctanoyl-[acyl-carrier protein] <=> trans-Oct-2-enoyl-[acp]. (3R)-3-Hydroxyoctanoyl-[acyl-carrier protein] <=> trans-Oct-2-enoyl-[acp] + H2O (R04537, EC 4.2.1.59). Catalysed by 3-hydroxyacyl-[acyl-carrier protein] dehydratase / trans-2-decenoyl-[acyl-carrier protein] isomerase: fabA.
  trans-Oct-2-enoyl-[acp] <=> Octanoyl-[acp]. Octanoyl-[acp] + NAD+ <=> trans-Oct-2-enoyl-[acp] + NADH + H+ (R04958, EC 1.3.1.9). Catalysed by enoyl-[acyl-carrier protein] reductase I: fabI.
  trans-Oct-2-enoyl-[acp] <=> Octanoyl-[acp]. Octanoyl-[acp] + NADP+ <=> trans-Oct-2-enoyl-[acp] + NADPH + H+ (R04959, EC 1.3.1.10). Catalysed by enoyl-[acyl-carrier protein] reductase I: fabI.
  Octanoyl-[acp] + Malonyl-[acyl-carrier protein] <=> 3-Oxodecanoyl-[acp]. Octanoyl-[acp] + Malonyl-[acyl-carrier protein] <=> 3-Oxodecanoyl-[acp] + CO2 + Acyl-carrier protein (R04960, EC 2.3.1.41). Catalysed by 3-oxoacyl-[acyl-carrier-protein] synthase I: fabB.
  (3R)-3-Hydroxydecanoyl-[acyl-carrier protein] <=> trans-Dec-2-enoyl-[acp]. (3R)-3-Hydroxydecanoyl-[acyl-carrier protein] <=> trans-Dec-2-enoyl-[acp] + H2O (R04535, EC 4.2.1.59). Catalysed by 3-hydroxyacyl-[acyl-carrier protein] dehydratase / trans-2-decenoyl-[acyl-carrier protein] isomerase: fabA.
  trans-Dec-2-enoyl-[acp] <=> Decanoyl-[acp]. Decanoyl-[acp] + NAD+ <=> trans-Dec-2-enoyl-[acp] + NADH + H+ (R04961, EC 1.3.1.9). Catalysed by enoyl-[acyl-carrier protein] reductase I: fabI.
  trans-Dec-2-enoyl-[acp] <=> Decanoyl-[acp]. Decanoyl-[acp] + NADP+ <=> trans-Dec-2-enoyl-[acp] + NADPH + H+ (R04962, EC 1.3.1.10). Catalysed by enoyl-[acyl-carrier protein] reductase I: fabI.
  Decanoyl-[acp] + Malonyl-[acyl-carrier protein] <=> 3-Oxododecanoyl-[acp]. Decanoyl-[acp] + Malonyl-[acyl-carrier protein] <=> 3-Oxododecanoyl-[acp] + CO2 + Acyl-carrier protein (R04963, EC 2.3.1.41). Catalysed by 3-oxoacyl-[acyl-carrier-protein] synthase I: fabB.
  (3R)-3-Hydroxydodecanoyl-[acyl-carrier protein] <=> trans-Dodec-2-enoyl-[acp]. (3R)-3-Hydroxydodecanoyl-[acyl-carrier protein] <=> trans-Dodec-2-enoyl-[acp] + H2O (R04965, EC 4.2.1.59). Catalysed by 3-hydroxyacyl-[acyl-carrier protein] dehydratase / trans-2-decenoyl-[acyl-carrier protein] isomerase: fabA.
  trans-Dodec-2-enoyl-[acp] <=> Dodecanoyl-[acyl-carrier protein]. Dodecanoyl-[acyl-carrier protein] + NAD+ <=> trans-Dodec-2-enoyl-[acp] + NADH + H+ (R04724, EC 1.3.1.9). Catalysed by enoyl-[acyl-carrier protein] reductase I: fabI.
  trans-Dodec-2-enoyl-[acp] <=> Dodecanoyl-[acyl-carrier protein]. Dodecanoyl-[acyl-carrier protein] + NADP+ <=> trans-Dodec-2-enoyl-[acp] + NADPH + H+ (R04725, EC 1.3.1.10). Catalysed by enoyl-[acyl-carrier protein] reductase I: fabI.
  Dodecanoyl-[acyl-carrier protein] + Malonyl-[acyl-carrier protein] <=> 3-Oxotetradecanoyl-[acp]. Dodecanoyl-[acyl-carrier protein] + Malonyl-[acyl-carrier protein] <=> 3-Oxotetradecanoyl-[acp] + CO2 + Acyl-carrier protein (R04726, EC 2.3.1.41). Catalysed by 3-oxoacyl-[acyl-carrier-protein] synthase I: fabB.
  (3R)-3-Hydroxytetradecanoyl-[acyl-carrier protein] <=> trans-Tetradec-2-enoyl-[acp]. (3R)-3-Hydroxytetradecanoyl-[acyl-carrier protein] <=> trans-Tetradec-2-enoyl-[acp] + H2O (R04568, EC 4.2.1.59). Catalysed by 3-hydroxyacyl-[acyl-carrier protein] dehydratase / trans-2-decenoyl-[acyl-carrier protein] isomerase: fabA.
  trans-Tetradec-2-enoyl-[acp] <=> Tetradecanoyl-[acp]. Tetradecanoyl-[acp] + NAD+ <=> trans-Tetradec-2-enoyl-[acp] + NADH + H+ (R04966, EC 1.3.1.9). Catalysed by enoyl-[acyl-carrier protein] reductase I: fabI.
  trans-Tetradec-2-enoyl-[acp] <=> Tetradecanoyl-[acp]. Tetradecanoyl-[acp] + NADP+ <=> trans-Tetradec-2-enoyl-[acp] + NADPH + H+ (R04967, EC 1.3.1.10). Catalysed by enoyl-[acyl-carrier protein] reductase I: fabI.
  Tetradecanoyl-[acp] + Malonyl-[acyl-carrier protein] <=> 3-Oxohexadecanoyl-[acp]. Tetradecanoyl-[acp] + Malonyl-[acyl-carrier protein] <=> 3-Oxohexadecanoyl-[acp] + CO2 + Acyl-carrier protein (R04968, EC 2.3.1.41). Catalysed by 3-oxoacyl-[acyl-carrier-protein] synthase I: fabB.
  (3R)-3-Hydroxypalmitoyl-[acyl-carrier protein] <=> trans-Hexadec-2-enoyl-[acp]. (3R)-3-Hydroxypalmitoyl-[acyl-carrier protein] <=> trans-Hexadec-2-enoyl-[acp] + H2O (R04544, EC 4.2.1.59). Catalysed by 3-hydroxyacyl-[acyl-carrier protein] dehydratase / trans-2-decenoyl-[acyl-carrier protein] isomerase: fabA.
  trans-Hexadec-2-enoyl-[acp] <=> Hexadecanoyl-[acp]. Hexadecanoyl-[acp] + NAD+ <=> trans-Hexadec-2-enoyl-[acp] + NADH + H+ (R04969, EC 1.3.1.9). Catalysed by enoyl-[acyl-carrier protein] reductase I: fabI.
  trans-Hexadec-2-enoyl-[acp] <=> Hexadecanoyl-[acp]. Hexadecanoyl-[acp] + NADP+ <=> trans-Hexadec-2-enoyl-[acp] + NADPH + H+ (R04970, EC 1.3.1.10). Catalysed by enoyl-[acyl-carrier protein] reductase I: fabI.
  Acetyl-CoA <=> Malonyl-CoA. ATP + Acetyl-CoA + HCO3- <=> ADP + Orthophosphate + Malonyl-CoA (R00742, EC 6.4.1.2). Catalysed by acetyl-CoA carboxylase, biotin carboxylase subunit: accC (H5P29_17150).
  (R)-Methylmalonyl-CoA <=> Succinyl-CoA (R00833, EC 5.4.99.2). Catalysed by methylmalonyl-CoA mutase: scpA (H5P29_04770), scpA (H5P29_31605).
  Fumarate <=> (S)-Malate. (S)-Malate <=> Fumarate + H2O (R01082, EC 4.2.1.2). Catalysed by fumarate hydratase, class II: fumC (H5P29_21975).
  Pyruvate <=> Oxaloacetate. ATP + Pyruvate + HCO3- <=> ADP + Orthophosphate + Oxaloacetate (R00344, EC 6.4.1.1). Catalysed by pyruvate carboxylase: pyc (H5P29_07565), pyc (H5P29_26285).
  Succinate <=> Succinyl-CoA. ATP + Succinate + CoA <=> ADP + Orthophosphate + Succinyl-CoA (R00405, EC 6.2.1.5). Catalysed by succinyl-CoA synthetase alpha subunit: sucD (H5P29_05500); succinyl-CoA synthetase beta subunit: sucC (H5P29_05495).
  2-Oxoglutarate <=> L-Glutamate. L-Glutamate + NADP+ + H2O <=> 2-Oxoglutarate + Ammonia + NADPH + H+ (R00248, EC 1.4.1.13). Catalysed by glutamate synthase (NADPH) large chain: gltB (H5P29_10905).
  3-Phospho-D-glyceroyl phosphate <=> D-Glyceraldehyde 3-phosphate. D-Glyceraldehyde 3-phosphate + Orthophosphate + NAD+ <=> 3-Phospho-D-glyceroyl phosphate + NADH + H+ (R01061, EC 1.2.1.12). Catalysed by glyceraldehyde 3-phosphate dehydrogenase (phosphorylating): gap (H5P29_08625).
  6-(Hydroxymethyl)-7,8-dihydropterin <=> Dihydropteroate. 6-(Hydroxymethyl)-7,8-dihydropterin + 4-Aminobenzoate <=> Dihydropteroate + H2O (R03066, EC 2.5.1.15). Catalysed by dihydropteroate synthase: folP (H5P29_20225).
  6-Hydroxymethyl-7,8-dihydropterin diphosphate <=> Dihydropteroate. 6-Hydroxymethyl-7,8-dihydropterin diphosphate + 4-Aminobenzoate <=> Diphosphate + Dihydropteroate (R03067, EC 2.5.1.15). Catalysed by dihydropteroate synthase: folP.
  Cobalt-sirohydrochlorin <=> Cobalt-factor III. Cobalt-sirohydrochlorin + S-Adenosyl-L-methionine <=> Cobalt-factor III + S-Adenosyl-L-homocysteine (R05808, EC 2.1.1.151). Catalysed by precorrin-2/cobalt-factor-2 C20-methyltransferase: H5P29_15260.
  Cobalt-precorrin 4 <=> Cobalt-precorrin 5A. Cobalt-precorrin 4 + S-Adenosyl-L-methionine <=> Cobalt-precorrin 5A + S-Adenosyl-L-homocysteine (R05810, EC 2.1.1.271). Catalysed by precorrin-4/cobalt-precorrin-4 C11-methyltransferase: cobM (H5P29_15235).
  5'-Phosphoribosyl-N-formylglycinamide <=> 2-(Formamido)-N1-(5'-phosphoribosyl)acetamidine. ATP + 5'-Phosphoribosyl-N-formylglycinamide + L-Glutamine + H2O <=> ADP + Orthophosphate + 2-(Formamido)-N1-(5'-phosphoribosyl)acetamidine + L-Glutamate (R04463, EC 6.3.5.3). Catalysed by phosphoribosylformylglycinamidine synthase subunit PurS: purS (H5P29_20405); phosphoribosylformylglycinamidine synthase subunit PurQ / glutaminase: purQ (H5P29_20410); phosphoribosylformylglycinamidine synthase subunit PurL: purL (H5P29_20430).
  1-(5'-Phosphoribosyl)-5-amino-4-imidazolecarboxamide <=> 1-(5'-Phosphoribosyl)-5-formamido-4-imidazolecarboxamide. 10-Formyltetrahydrofolate + 1-(5'-Phosphoribosyl)-5-amino-4-imidazolecarboxamide <=> Tetrahydrofolate + 1-(5'-Phosphoribosyl)-5-formamido-4-imidazolecarboxamide (R04560, EC 2.1.2.3). Catalysed by phosphoribosylaminoimidazolecarboxamide formyltransferase / IMP cyclohydrolase: purH (H5P29_07170).
  1-(5'-Phosphoribosyl)-5-formamido-4-imidazolecarboxamide <=> IMP. IMP + H2O <=> 1-(5'-Phosphoribosyl)-5-formamido-4-imidazolecarboxamide (R01127, EC 3.5.4.10). Catalysed by phosphoribosylaminoimidazolecarboxamide formyltransferase / IMP cyclohydrolase: purH.
  Pyruvate <=> (S)-2-Acetolactate. (S)-2-Acetolactate + CO2 <=> 2 Pyruvate (R00226, EC 2.2.1.6). Catalysed by acetolactate synthase I/III small subunit: ilvN (H5P29_14985).
  2-Oxobutanoate <=> (S)-2-Aceto-2-hydroxybutanoate. Pyruvate + 2-Oxobutanoate <=> (S)-2-Aceto-2-hydroxybutanoate + CO2 (R08648, EC 2.2.1.6). Catalysed by acetolactate synthase I/III small subunit: ilvN.
  Phosphoenolpyruvate <=> Pyruvate. ATP + Pyruvate <=> ADP + Phosphoenolpyruvate (R00200, EC 2.7.1.40). Catalysed by pyruvate kinase: pyk (H5P29_08205).
  Precorrin 2 <=> Precorrin 3A. S-Adenosyl-L-methionine + Precorrin 2 <=> S-Adenosyl-L-homocysteine + Precorrin 3A + H+ (R03948, EC 2.1.1.130). Catalysed by precorrin-2/cobalt-factor-2 C20-methyltransferase: H5P29_15260.
  Precorrin 4 <=> Precorrin 5. S-Adenosyl-L-methionine + Precorrin 4 <=> S-Adenosyl-L-homocysteine + Precorrin 5 (R05181, EC 2.1.1.133). Catalysed by precorrin-4/cobalt-precorrin-4 C11-methyltransferase: cobM.
  Hydrogenobyrinate a,c diamide <=> Cob(II)yrinate a,c diamide. Hydrogenobyrinate a,c diamide + Cobalt ion + ATP + H2O <=> Cob(II)yrinate a,c diamide + Orthophosphate + ADP + H+ (R05227, EC 6.6.1.2). Catalysed by cobaltochelatase CobT: cobT (H5P29_09355).
  L-Histidinol <=> L-Histidinal. L-Histidinol + NAD+ <=> L-Histidinal + NADH + H+ (R03012, EC 1.1.1.23). Catalysed by histidinol dehydrogenase: hisD (H5P29_27350).
  L-Histidinal <=> L-Histidine. L-Histidinal + H2O + NAD+ <=> L-Histidine + NADH + H+ (R01163, EC 1.1.1.23). Catalysed by histidinol dehydrogenase: hisD.
  UDP-2,3-bis(3-hydroxytetradecanoyl)glucosamine + Lipid X <=> Lipid A disaccharide. UDP-2,3-bis(3-hydroxytetradecanoyl)glucosamine + Lipid X <=> UDP + Lipid A disaccharide (R04606, EC 2.4.1.182). Catalysed by lipid-A-disaccharide synthase: lpxB (H5P29_19935).
  2,3,2'3'-Tetrakis(3-hydroxytetradecanoyl)-D-glucosaminyl-1,6-beta-D-glucosamine 1,4'-bisphosphate <=> 3-Deoxy-D-manno-octulosonyl-lipid IV(A). 2,3,2'3'-Tetrakis(3-hydroxytetradecanoyl)-D-glucosaminyl-1,6-beta-D-glucosamine 1,4'-bisphosphate + CMP-3-deoxy-D-manno-octulosonate <=> 3-Deoxy-D-manno-octulosonyl-lipid IV(A) + CMP (R04658, EC 2.4.99.12). Catalysed by 3-deoxy-D-manno-octulosonic-acid transferase: waaA (H5P29_21810).
  3-Deoxy-D-manno-octulosonyl-lipid IV(A) <=> KDO2-lipid IVA. 3-Deoxy-D-manno-octulosonyl-lipid IV(A) + CMP-3-deoxy-D-manno-octulosonate <=> KDO2-lipid IVA + CMP (R05074, EC 2.4.99.13). Catalysed by 3-deoxy-D-manno-octulosonic-acid transferase: waaA.
  5-Aminolevulinate <=> Porphobilinogen. 2 5-Aminolevulinate <=> Porphobilinogen + 2 H2O (R00036, EC 4.2.1.24). Catalysed by porphobilinogen synthase: hemB (H5P29_21160).
  Coproporphyrinogen III <=> Protoporphyrinogen IX. Coproporphyrinogen III + Oxygen <=> Protoporphyrinogen IX + 2 CO2 + 2 H2O (R03220, EC 1.3.3.3). Catalysed by coproporphyrinogen III oxidase: hemF (H5P29_12270).
  Glycine <=> Ammonia. Glycine + Tetrahydrofolate + NAD+ <=> 5,10-Methylenetetrahydrofolate + Ammonia + CO2 + NADH + H+ (R01221, EC 1.4.1.27). Catalysed by glycine cleavage system T protein (aminomethyltransferase): gcvT (H5P29_13755), gcvT (H5P29_18100).
  Malonyl-[acp] methyl ester <=> 3-Ketoglutaryl-[acp] methyl ester. Malonyl-[acp] methyl ester + Malonyl-[acyl-carrier protein] <=> 3-Ketoglutaryl-[acp] methyl ester + CO2 + Acyl-carrier protein (R10115, EC 2.3.1.41). Catalysed by 3-oxoacyl-[acyl-carrier-protein] synthase I: fabB.
  Enoylglutaryl-[acp] methyl ester <=> Glutaryl-[acp] methyl ester. Enoylglutaryl-[acp] methyl ester + NADPH + H+ <=> Glutaryl-[acp] methyl ester + NADP+ (R10118, EC 1.3.1.10). Catalysed by enoyl-[acyl-carrier protein] reductase I: fabI.
  Glutaryl-[acp] methyl ester <=> 3-Ketopimeloyl-[acp] methyl ester. Glutaryl-[acp] methyl ester + Malonyl-[acyl-carrier protein] <=> 3-Ketopimeloyl-[acp] methyl ester + CO2 + Acyl-carrier protein (R10119, EC 2.3.1.41). Catalysed by 3-oxoacyl-[acyl-carrier-protein] synthase I: fabB.
  Enoylpimeloyl-[acp] methyl ester <=> Pimeloyl-[acyl-carrier protein] methyl ester. Enoylpimeloyl-[acp] methyl ester + NADPH + H+ <=> Pimeloyl-[acyl-carrier protein] methyl ester + NADP+ (R10122, EC 1.3.1.10). Catalysed by enoyl-[acyl-carrier protein] reductase I: fabI.
  GTP <=> 2,5-Diamino-6-(5-phospho-D-ribosylamino)pyrimidin-4(3H)-one. GTP + 4 H2O <=> Formate + 2,5-Diamino-6-(5-phospho-D-ribosylamino)pyrimidin-4(3H)-one + 2 Orthophosphate (R00425, EC 3.5.4.25). Catalysed by 3,4-dihydroxy 2-butanone 4-phosphate synthase / GTP cyclohydrolase II: ribB (H5P29_25155).
  D-Ribulose 5-phosphate <=> L-3,4-Dihydroxybutan-2-one 4-phosphate. D-Ribulose 5-phosphate <=> L-3,4-Dihydroxybutan-2-one 4-phosphate + Formate (R07281, EC 4.1.99.12). Catalysed by 3,4-dihydroxy 2-butanone 4-phosphate synthase / GTP cyclohydrolase II: ribB.
  2-Polyprenyl-6-hydroxyphenol <=> 2-Polyprenyl-6-methoxyphenol. 2-Polyprenyl-6-hydroxyphenol + S-Adenosyl-L-methionine <=> 2-Polyprenyl-6-methoxyphenol + S-Adenosyl-L-homocysteine (R08769, EC 2.1.1.222). Catalysed by 2-polyprenyl-6-hydroxyphenyl methylase / 3-demethylubiquinone-9 3-methyltransferase: ubiG (H5P29_09820).
  3-Demethylubiquinol <=> Ubiquinol. S-Adenosyl-L-methionine + 3-Demethylubiquinol <=> S-Adenosyl-L-homocysteine + Ubiquinol (R12657, EC 2.1.1.64). Catalysed by 2-polyprenyl-6-hydroxyphenyl methylase / 3-demethylubiquinone-9 3-methyltransferase: ubiG.
  D-Xylulose <=> D-Xylulose 5-phosphate. ATP + D-Xylulose <=> ADP + D-Xylulose 5-phosphate (R01639, EC 2.7.1.17). Catalysed by xylulokinase: xylB (H5P29_10185).
  2,3,4,5-Tetrahydrodipicolinate <=> N-Succinyl-2-L-amino-6-oxoheptanedioate. Succinyl-CoA + 2,3,4,5-Tetrahydrodipicolinate + H2O <=> CoA + N-Succinyl-2-L-amino-6-oxoheptanedioate (R04365, EC 2.3.1.117). Catalysed by 2,3,4,5-tetrahydropyridine-2,6-dicarboxylate N-succinyltransferase: dapD (H5P29_28415).
  Cob(II)yrinate a,c diamide <=> Adenosyl cobyrinate a,c diamide. 2 ATP + 2 Cob(II)yrinate a,c diamide + [Reduced NADPH---hemoprotein reductase] <=> 2 Triphosphate + 2 Adenosyl cobyrinate a,c diamide + [Oxidized NADPH---hemoprotein reductase] (R12184, EC 2.5.1.17). Catalysed by cob(I)alamin adenosyltransferase: cobO (H5P29_15490).
  (2S,3R)-3-Hydroxybutane-1,2,3-tricarboxylate <=> Succinate. (2S,3R)-3-Hydroxybutane-1,2,3-tricarboxylate <=> Pyruvate + Succinate (R00409, EC 4.1.3.30). Catalysed by isocitrate/methylisocitrate lyase: aceA (H5P29_27055).
  4-Methyl-2-oxopentanoate + Thiamin diphosphate <=> 3-Methyl-1-hydroxybutyl-ThPP + CO2 (R07601, EC 1.2.4.4). Catalysed by 2-oxoisovalerate dehydrogenase E1 component subunit alpha: H5P29_09230.
  3-Methyl-1-hydroxybutyl-ThPP + Enzyme N6-(lipoyl)lysine <=> [Dihydrolipoyllysine-residue (2-methylpropanoyl)transferase] S-(3-methylbutanoyl)dihydrolipoyllysine + Thiamin diphosphate (R07602, EC 1.2.4.4). Catalysed by 2-oxoisovalerate dehydrogenase E1 component subunit alpha: H5P29_09230.
  2-C-Methyl-D-erythritol 2,4-cyclodiphosphate <=> 1-Hydroxy-2-methyl-2-butenyl 4-diphosphate. 2-C-Methyl-D-erythritol 2,4-cyclodiphosphate + 2 Reduced ferredoxin <=> 1-Hydroxy-2-methyl-2-butenyl 4-diphosphate + H2O + 2 Oxidized ferredoxin (R08689, EC 1.17.7.1). Catalysed by (E)-4-hydroxy-3-methylbut-2-enyl-diphosphate synthase: ispG (H5P29_07620).
  2-C-Methyl-D-erythritol 2,4-cyclodiphosphate <=> 1-Hydroxy-2-methyl-2-butenyl 4-diphosphate. 1-Hydroxy-2-methyl-2-butenyl 4-diphosphate + H2O + Oxidized flavodoxin <=> 2-C-Methyl-D-erythritol 2,4-cyclodiphosphate + Reduced flavodoxin (R10859, EC 1.17.7.3). Catalysed by (E)-4-hydroxy-3-methylbut-2-enyl-diphosphate synthase: ispG.
  Glycine <=> 5-Aminolevulinate. Succinyl-CoA + Glycine <=> 5-Aminolevulinate + CoA + CO2 (R00830, EC 2.3.1.37). Catalysed by 5-aminolevulinate synthase: hemA (H5P29_27600).
  N-Acetyl-L-glutamate <=> N-Acetyl-L-glutamate 5-phosphate. ATP + N-Acetyl-L-glutamate <=> ADP + N-Acetyl-L-glutamate 5-phosphate (R02649, EC 2.7.2.8). Catalysed by acetylglutamate kinase: argB (H5P29_28365).
  N-Acetyl-L-glutamate 5-phosphate <=> N-Acetyl-L-glutamate 5-semialdehyde. N-Acetyl-L-glutamate 5-semialdehyde + Orthophosphate + NADP+ <=> N-Acetyl-L-glutamate 5-phosphate + NADPH + H+ (R03443, EC 1.2.1.38). Catalysed by N-acetyl-gamma-glutamyl-phosphate reductase: argC (H5P29_20945).
  Pantetheine 4'-phosphate <=> Dephospho-CoA. ATP + Pantetheine 4'-phosphate <=> Diphosphate + Dephospho-CoA (R03035, EC 2.7.7.3). Catalysed by pantetheine-phosphate adenylyltransferase: coaD (H5P29_19545).
  7-Cyano-7-carbaguanine <=> 7-Aminomethyl-7-carbaguanine. 7-Aminomethyl-7-carbaguanine + 2 NADP+ <=> 7-Cyano-7-carbaguanine + 2 NADPH + 2 H+ (R07605, EC 1.7.1.13). Catalysed by 7-cyano-7-deazaguanine reductase: queF (H5P29_21760).
  3-Dehydroquinate <=> 3-Dehydroshikimate. 3-Dehydroquinate <=> 3-Dehydroshikimate + H2O (R03084, EC 4.2.1.10). Catalysed by 3-dehydroquinate dehydratase II: aroQ (H5P29_17160).
